Transport [erm, n] in Saccharomyces cerevisiae S288C
Subsystem of The Consensus Genome-Scale Metabolic Model of Yeast (SysBioChalmers/overflow), a genome-scale metabolic model of Saccharomyces cerevisiae S288C. It holds 16 reactions.

1. 1-phosphatidyl-1D-myo-inositol (1-16:0, 2-16:1) transport, ER membrane-nucleus
   1-phosphatidyl-1D-myo-inositol (1-16:0, 2-16:1) [endoplasmic reticulum membrane] → 1-phosphatidyl-1D-myo-inositol (1-16:0, 2-16:1) [nucleus]

2. 1-phosphatidyl-1D-myo-inositol (1-16:0, 2-16:1) transport, ER membrane-nucleus (reversible)
   1-phosphatidyl-1D-myo-inositol (1-16:0, 2-16:1) [nucleus] → 1-phosphatidyl-1D-myo-inositol (1-16:0, 2-16:1) [endoplasmic reticulum membrane]

3. 1-phosphatidyl-1D-myo-inositol (1-16:1, 2-16:1) transport, ER membrane-nucleus
   1-phosphatidyl-1D-myo-inositol (1-16:1, 2-16:1) [endoplasmic reticulum membrane] → 1-phosphatidyl-1D-myo-inositol (1-16:1, 2-16:1) [nucleus]

4. 1-phosphatidyl-1D-myo-inositol (1-16:1, 2-16:1) transport, ER membrane-nucleus (reversible)
   1-phosphatidyl-1D-myo-inositol (1-16:1, 2-16:1) [nucleus] → 1-phosphatidyl-1D-myo-inositol (1-16:1, 2-16:1) [endoplasmic reticulum membrane]

5. 1-phosphatidyl-1D-myo-inositol (1-18:0, 2-16:1) transport, ER membrane-nucleus
   1-phosphatidyl-1D-myo-inositol (1-18:0, 2-16:1) [endoplasmic reticulum membrane] → 1-phosphatidyl-1D-myo-inositol (1-18:0, 2-16:1) [nucleus]

6. 1-phosphatidyl-1D-myo-inositol (1-18:0, 2-16:1) transport, ER membrane-nucleus (reversible)
   1-phosphatidyl-1D-myo-inositol (1-18:0, 2-16:1) [nucleus] → 1-phosphatidyl-1D-myo-inositol (1-18:0, 2-16:1) [endoplasmic reticulum membrane]

7. 1-phosphatidyl-1D-myo-inositol (1-18:1, 2-16:1) transport, ER membrane-nucleus
   1-phosphatidyl-1D-myo-inositol (1-18:1, 2-16:1) [endoplasmic reticulum membrane] → 1-phosphatidyl-1D-myo-inositol (1-18:1, 2-16:1) [nucleus]

8. 1-phosphatidyl-1D-myo-inositol (1-18:1, 2-16:1) transport, ER membrane-nucleus (reversible)
   1-phosphatidyl-1D-myo-inositol (1-18:1, 2-16:1) [nucleus] → 1-phosphatidyl-1D-myo-inositol (1-18:1, 2-16:1) [endoplasmic reticulum membrane]

9. 1-phosphatidyl-1D-myo-inositol (1-16:0, 2-18:1) transport, ER membrane-nucleus
   1-phosphatidyl-1D-myo-inositol (1-16:0, 2-18:1) [endoplasmic reticulum membrane] → 1-phosphatidyl-1D-myo-inositol (1-16:0, 2-18:1) [nucleus]

10. 1-phosphatidyl-1D-myo-inositol (1-16:0, 2-18:1) transport, ER membrane-nucleus (reversible)
   1-phosphatidyl-1D-myo-inositol (1-16:0, 2-18:1) [nucleus] → 1-phosphatidyl-1D-myo-inositol (1-16:0, 2-18:1) [endoplasmic reticulum membrane]

11. 1-phosphatidyl-1D-myo-inositol (1-16:1, 2-18:1) transport, ER membrane-nucleus
   1-phosphatidyl-1D-myo-inositol (1-16:1, 2-18:1) [endoplasmic reticulum membrane] → 1-phosphatidyl-1D-myo-inositol (1-16:1, 2-18:1) [nucleus]

12. 1-phosphatidyl-1D-myo-inositol (1-16:1, 2-18:1) transport, ER membrane-nucleus (reversible)
   1-phosphatidyl-1D-myo-inositol (1-16:1, 2-18:1) [nucleus] → 1-phosphatidyl-1D-myo-inositol (1-16:1, 2-18:1) [endoplasmic reticulum membrane]

13. 1-phosphatidyl-1D-myo-inositol (1-18:0, 2-18:1) transport, ER membrane-nucleus
   1-phosphatidyl-1D-myo-inositol (1-18:0, 2-18:1) [endoplasmic reticulum membrane] → 1-phosphatidyl-1D-myo-inositol (1-18:0, 2-18:1) [nucleus]

14. 1-phosphatidyl-1D-myo-inositol (1-18:0, 2-18:1) transport, ER membrane-nucleus (reversible)
   1-phosphatidyl-1D-myo-inositol (1-18:0, 2-18:1) [nucleus] → 1-phosphatidyl-1D-myo-inositol (1-18:0, 2-18:1) [endoplasmic reticulum membrane]

15. 1-phosphatidyl-1D-myo-inositol (1-18:1, 2-18:1) transport, ER membrane-nucleus
   1-phosphatidyl-1D-myo-inositol (1-18:1, 2-18:1) [endoplasmic reticulum membrane] → 1-phosphatidyl-1D-myo-inositol (1-18:1, 2-18:1) [nucleus]

16. 1-phosphatidyl-1D-myo-inositol (1-18:1, 2-18:1) transport, ER membrane-nucleus (reversible)
   1-phosphatidyl-1D-myo-inositol (1-18:1, 2-18:1) [nucleus] → 1-phosphatidyl-1D-myo-inositol (1-18:1, 2-18:1) [endoplasmic reticulum membrane]